beta-Alanine metabolism - Variovorax sp. PAMC26660
KEGG pathway vaz00410
Organism: Variovorax sp. PAMC26660 (Prokaryotes > Bacteria > Betaproteobacteria > Variovorax)
Derived from the reference map by orthology, which does not show that the pathway is active here.
Only part of this genome's gene assignments is listed here.
Class: Metabolism > Metabolism of other amino acids

Reactions
Propanoyl-CoA <=> Propenoyl-CoA. Electron-transferring flavoprotein + Propanoyl-CoA <=> Reduced electron-transferring flavoprotein + Propenoyl-CoA (R04432, EC 1.3.8.1). Catalysed by butyryl-CoA dehydrogenase: H7F35_08160.
Propenoyl-CoA <=> 3-Hydroxypropionyl-CoA. 3-Hydroxypropionyl-CoA <=> Propenoyl-CoA + H2O (R03045, EC 4.2.1.17). Catalysed by enoyl-CoA hydratase: H7F35_07475.
3-Oxopropanoate => Acetyl-CoA. 3-Oxopropanoate + CoA + NAD+ <=> Acetyl-CoA + CO2 + NADH + H+ (R00705, EC 1.2.1.18, 1.2.1.27). Catalysed by malonate-semialdehyde dehydrogenase (acetylating) / methylmalonate-semialdehyde dehydrogenase: H7F35_13640, H7F35_21065, H7F35_25055.
3-Oxopropanoate => Acetyl-CoA. 3-Oxopropanoate + CoA + NADP+ <=> Acetyl-CoA + CO2 + NADPH + H+ (R00706, EC 1.2.1.18). Catalysed by malonate-semialdehyde dehydrogenase (acetylating) / methylmalonate-semialdehyde dehydrogenase: H7F35_13640, H7F35_21065, H7F35_25055.
3-Oxopropanoate <=> beta-Alanine. L-Alanine + 3-Oxopropanoate <=> Pyruvate + beta-Alanine (R00907, EC 2.6.1.18). Catalysed by beta-alanine--pyruvate transaminase: H7F35_08545, H7F35_21070.
beta-Alanine <=> 3-Oxopropanoate. beta-Alanine + 2-Oxoglutarate <=> 3-Oxopropanoate + L-Glutamate (R00908, EC 2.6.1.19). Catalysed by 4-aminobutyrate aminotransferase: gabT (H7F35_30135).
Malonyl-CoA => Acetyl-CoA. Malonyl-CoA <=> Acetyl-CoA + CO2 (R00233, EC 4.1.1.9). Catalysed by malonyl-CoA decarboxylase: H7F35_33050.
5,6-Dihydrouracil <=> Uracil. 5,6-Dihydrouracil + NAD+ <=> Uracil + NADH + H+ (R00977, EC 1.3.1.1). Catalysed by dihydropyrimidine dehydrogenase (NAD+) subunit PreA: preA (H7F35_05370).
5,6-Dihydrouracil <=> 3-Ureidopropionate. 5,6-Dihydrouracil + H2O <=> 3-Ureidopropionate (R02269, EC 3.5.2.2). Catalysed by dihydropyrimidinase: hydA (H7F35_05380).
3-Aminopropanal => beta-Alanine. 3-Aminopropanal + NAD+ + H2O <=> beta-Alanine + NADH + H+ (R00904, EC 1.2.1.3). Catalysed by aldehyde dehydrogenase (NAD+): H7F35_03075, H7F35_06985, H7F35_21830, H7F35_27510.
4-Aminobutyraldehyde => 4-Aminobutanoate. 4-Aminobutyraldehyde + NAD+ + H2O <=> 4-Aminobutanoate + NADH + H+ (R02549, EC 1.2.1.3). Catalysed by aldehyde dehydrogenase (NAD+): H7F35_03075, H7F35_06985, H7F35_21830, H7F35_27510.

Modules complete in this genome
Pyrimidine degradation, uracil => beta-alanine, thymine => 3-aminoisobutanoate (M00046)
